Cardiolipin Biosynthesis CL(18:0/18:2(9Z,12Z)/18:2(9Z,12Z)/16:0) (SMP0093690, PW094711)

Organism: Rattus norvegicus
Category: Metabolic

Summary:
Cardiolipin (CL) is an important component of the inner mitochondrial membrane where it constitutes about 20% of the total lipid composition. It is essential for the optimal function of numerous enzymes that are involved in mitochondrial energy metabolism (Wikipedia). Cardiolipin biosynthesis occurs mainly in the mitochondria, but there also exists an alternative synthesis route for CDP-diacylglycerol that takes place in the endoplasmic reticulum. This second route may supplement this pathway. All membrane-localized enzymes are coloured dark green in the image. First, dihydroxyacetone phosphate (or glycerone phosphate) from glycolysis is used by the cytosolic enzyme glycerol-3-phosphate dehydrogenase [NAD(+)] to synthesize sn-glycerol 3-phosphate. Second, the mitochondrial outer membrane enzyme glycerol-3-phosphate acyltransferase esterifies an acyl-group to the sn-1 position of sn-glycerol 3-phosphate to form 1-acyl-sn-glycerol 3-phosphate (lysophosphatidic acid or LPA). Third, the enzyme 1-acyl-sn-glycerol-3-phosphate acyltransferase converts LPA into phosphatidic acid (PA or 1,2-diacyl-sn-glycerol 3-phosphate) by esterifying an acyl-group to the sn-2 position of the glycerol backbone. PA is then transferred to the inner mitochondrial membrane to continue cardiolipin synthesis. Fourth, magnesium-dependent phosphatidate cytidylyltransferase catalyzes the conversion of PA into CDP-diacylglycerol. Fifth, CDP-diacylglycerol--glycerol-3-phosphate 3-phosphatidyltransferase synthesizes phosphatidylglycerophosphate (PGP). Sixth, phosphatidylglycerophosphatase and protein-tyrosine phosphatase dephosphorylates PGP to form phosphatidylglycerol (PG). Last, cardiolipin synthase catalyzes the synthesis of cardiolipin by transferring a phosphatidyl group from a second CDP-diacylglycerol to PG. It requires a divalent metal cation cofactor.

Reactions and transport:
1. NADH + Dihydroxyacetone phosphate + Hydrogen Ion => NAD + Glycerol 3-phosphate; enzyme: Glycerol-3-phosphate dehydrogenase [NAD(+)], cytoplasmic (Gpd1l)
2. Stearoyl-CoA + Glycerol 3-phosphate => Coenzyme A + LPA(18:0/0:0); enzyme: Glycerol-3-phosphate acyltransferase 2, mitochondrial (Gpat2)
3. Linoleoyl-CoA + LPA(18:0/0:0) => Coenzyme A + PA(18:0/18:2(9Z,12Z)); enzyme: 1-acylglycerol-3-phosphate O-acyltransferase 1
4. Transport: PA(18:0/18:2(9Z,12Z)) [Mitochondrial Outer Membrane] => PA(18:0/18:2(9Z,12Z)) [Mitochondrial Inner Membrane]
5. Cytidine triphosphate + PA(18:0/18:2(9Z,12Z)) => CDP-DG(18:0/18:2(9Z,12Z)) + Pyrophosphate; enzyme: Phosphatidate cytidylyltransferase (Cds2); EC 2.7.7.41
6. CDP-DG(18:0/18:2(9Z,12Z)) + Glycerol 3-phosphate => Cytidine monophosphate + PGP(18:0/18:2(9Z,12Z)); enzyme: CDP-diacylglycerol--glycerol-3-phosphate 3-phosphatidyltransferase (Pgs1); EC 2.7.8.5
7. Water + PGP(18:0/18:2(9Z,12Z)) => PG(18:0/18:2(9Z,12Z)) + Phosphate; enzyme: Phosphatidylglycerophosphatase and protein-tyrosine phosphatase 1 (Ptpmt1)
8. PG(18:0/18:2(9Z,12Z)) + CDP-DG(18:2(9Z,12Z)/16:0) => Cytidine monophosphate + CL(18:0/18:2(9Z,12Z)/18:2(9Z,12Z)/16:0); enzyme: Cardiolipin synthase (CMP-forming) (Crls1)

Linked pathways:
Glycolysis via Dihydroxyacetone phosphate

Proteins:
Phosphatidate cytidylyltransferase (Cds2, G3V8W2); Phosphatidylglycerophosphatase and protein-tyrosine phosphatase 1 (Ptpmt1, G3V7B6); CDP-diacylglycerol--glycerol-3-phosphate 3-phosphatidyltransferase (Pgs1, D4A5W8); Cardiolipin synthase (CMP-forming) (Crls1, Q5U2V5); Glycerol-3-phosphate dehydrogenase [NAD(+)] (Gpd1l, D3ZAP9); Glycerol-3-phosphate acyltransferase 2, mitochondrial (Gpat2, D3ZI76); 1-acylglycerol-3-phosphate O-acyltransferase 1

Metabolites:
CDP-DG(18:0/18:2(9Z,12Z)); CDP-DG(18:2(9Z,12Z)/16:0); CL(18:0/18:2(9Z,12Z)/18:2(9Z,12Z)/16:0); Coenzyme A; Cytidine monophosphate; Cytidine triphosphate; Dihydroxyacetone phosphate; Glycerol 3-phosphate; Hydrogen Ion; LPA(18:0/0:0); Linoleoyl-CoA; NAD; NADH; PA(18:0/18:2(9Z,12Z)); PG(18:0/18:2(9Z,12Z)); PGP(18:0/18:2(9Z,12Z)); Phosphate; Pyrophosphate; Stearoyl-CoA; Water